iHsaEC21 (MSBIDynamics/HMPV-Host-VBOF): Urea cycle/amino group metabolism
Organism: an organism or community that the file does not name
12 reactions and 10 genes.
The model file names no subsystems; reactions are grouped by the subsystem or pathway that their identifiers have in BiGG, VMH, KEGG or MetaCyc, so a group may be only a fragment of its pathway.

- L-Arginine + glycine <-> Guanidinoacetate + L-ornithine in the CCO-CYTOSOL. glycine amidinotransferase (c) (EC 2.1.4.1), encoded by GATM.
- Guanidinoacetate + S-Adenosyl-L-methionine <-> Creatine + H+ + S-adenosyl-L-homocysteine in the CCO-CYTOSOL. guanidinoacetate N-methyltransferase (c) (EC 2.1.1.2), encoded by GAMT or GAMT.
- Creatine + ATP <-> Phosphocreatine + ADP in the CCO-CYTOSOL. ATP Creatine kinase (c) (EC 2.7.3.2), encoded by CKB or CKM or (CKB and CKM).
- Creatine [CCO-CYTOSOL] -> Creatine [CCO-MIT-LUM]. Creatine transport to/from mitochondria via diffusion, no gene assigned.
- Creatine + ATP <-> Phosphocreatine + ADP in the CCO-MIT-LUM. ATP Creatine kinase (EC 2.7.3.2), encoded by CKMT1B or CKMT2.
- Phosphocreatine [CCO-MIT-LUM] -> Phosphocreatine [CCO-CYTOSOL]. Phosphocreatine transport to/from mitochondria via diffusion, no gene assigned.
- Bicarbonate + H+ <-> CO2 + H2O in the CCO-MIT-LUM. HCO3 equilibration reaction (EC 4.2.1.1), no gene assigned.
- Carbamoyl phosphate + L-ornithine -> L-Citrulline + H+ + Phosphate in the CCO-MIT-LUM. ornithine carbamoyltransferase, irreversible (EC 2.1.3.3), encoded by OTC.
- 2-Oxoglutarate + L-ornithine <-> L-Glutamate + L-glutamate-5-semialdehyde in the CCO-MIT-LUM. ornithine transaminase reversible (m) (EC 2.6.1.13), encoded by OAT.
- ATP + L-Glutamate -> ADP + L-Glutamate 5-phosphate in the CCO-MIT-LUM. glutamate 5-kinase (m) (EC 2.7.2.11), encoded by ALDH18A1.
- NADPH + L-Glutamate 5-phosphate + H+ -> L-glutamate-5-semialdehyde + Phosphate + NADP+ in the CCO-MIT-LUM. glutamate-5-semialdehyde dehydrogenase (m) (EC 1.2.1.41), encoded by ALDH18A1.
- S-Adenosylmethioninamine + Spermidine -> H+ + Spermine + S-methyl-5'-thioadenosine in the CCO-CYTOSOL. spermine synthase (EC 2.5.1.22, 2.5.1.16), encoded by SMS.